Glycerophospholipid metabolism in Campylobacter curvus (strain 525.92)
Subsystem of Path2Models BMID000000141937, a genome-scale metabolic model of Campylobacter curvus (strain 525.92). It holds 20 reactions and 33 genes.
The model assigns no subsystems; reactions are grouped by the KEGG pathway of their KEGG reaction, so a group may be only a fragment of its pathway. Arrows are two-way because the pipeline did not curate directions.

- H(+) + CMP + 3-sn-phosphatidyl-L-serine <=> a CDP-diacylglycerol + L-serine in the intracellular. CDP-diacylglycerol:L-serine 3-phosphatidyltransferase (EC 2.7.8.8), encoded by CCV52592_1194 or MetaCyc_GJ9P_461_MONOMER.
- H(+) + diphosphate(3-) + a CDP-diacylglycerol <=> H(+) + a 1,2-diacylglycerol-3-phosphate + CTP(3-) in the intracellular. CTP:phosphatidate cytidyltransferase (EC 2.7.7.41), encoded by CCV52592_0595 or CCV52592_1174 or MetaCyc_GJ9P_481_MONOMER or MetaCyc_GJ9P_1855_MONOMER.
- a 1,2-diacylglycerol-3-phosphate + CoA <=> 1-acyl-sn-glycerol 3-phosphate + acyl-CoA in the intracellular. acyl-CoA:1-acyl-sn-glycerol-3-phosphate 2-O-acyltransferase (EC 2.3.1.51), encoded by CCV52592_2001 or MetaCyc_GJ9P_495_MONOMER or MetaCyc_GJ9P_1093_MONOMER.
- CoA + 1-acyl-sn-glycerol 3-phosphate <=> acyl-CoA + sn-glycerol 3-phosphate(2-) in the intracellular. acyl-CoA:sn-glycerol-3-phosphate 1-O-acyltransferase (EC 2.3.1.15), encoded by CCV52592_1695 or CCV52592_1700 or MetaCyc_GJ9P_1693_MONOMER or MetaCyc_GJ9P_1698_MONOMER.
- H(+) + NADH(2-) + glycerone phosphate <=> sn-glycerol 3-phosphate(2-) + NAD(+) in the intracellular. sn-Glycerol-3-phosphate:NAD+ 2-oxidoreductase (EC 1.1.1.261, 1.1.1.8, 1.1.1.94), encoded by CCV52592_0792.
- H(+) + NADPH + glycerone phosphate <=> NADP(+) + sn-glycerol 3-phosphate(2-) in the intracellular. sn-Glycerol-3-phosphate:NADP+ 2-oxidoreductase (EC 1.1.1.261, 1.1.1.94), encoded by CCV52592_0792 or MetaCyc_GJ9P_1156_MONOMER.
- H2O + 3-(3-sn-phosphatidyl)-sn-glycerol 1-phosphate <=> sn-glycerol 3-phosphate(2-) + phosphate in the intracellular. Phosphatidylglycerophosphate phosphohydrolase (EC 3.1.3.27), encoded by CCV52592_0199 or MetaCyc_GJ9P_1456_MONOMER.
- H(+) + CMP + 3-(3-sn-phosphatidyl)-sn-glycerol 1-phosphate <=> a CDP-diacylglycerol + sn-glycerol 3-phosphate(2-) in the intracellular. CDP-diacylglycerol:sn-glycerol-3-phosphate 3-phosphatidyltransferase (EC 2.7.8.5), encoded by CCV52592_1136 or CCV52592_1176 or MetaCyc_GJ9P_979_MONOMER.
- H(+) + a 1,2-diacylglycerol-3-phosphate + ADP <=> ATP + 1,2-diacyl-sn-glycerol in the intracellular. ATP:1,2-diacylglycerol 3-phosphotransferase (EC 2.7.1.107), encoded by CCV52592_0736 or MetaCyc_GJ9P_118_MONOMER.
- 1,2-diacyl-sn-glycerol + phosphate <=> a 1,2-diacylglycerol-3-phosphate + H2O in the intracellular. 1,2-diacyl-sn-glycerol 3-phosphate phosphohydrolase (EC 3.1.3.4, 3.1.3.81), encoded by CCV52592_0736.
- H(+) + a 1,2-diacylglycerol-3-phosphate + CDP <=> 1,2-diacyl-sn-glycerol + CTP(3-) in the intracellular. CTP:1,2-diacyl-sn-glycerol 3-phosphotransferase (EC 2.7.1.174), encoded by CCV52592_0736.
- ethanolamine + 3-sn-phosphatidyl-L-serine <=> sn-glycero-3-phosphoethanolamine zwitterion + L-serine in the intracellular. L-1-phosphatidylethanolamine:L-serine phosphatidyltransferase (EC 2.7.8.29), encoded by CCV52592_1195 or CCV52592_1320.
- H2O + sn-glycero-3-phosphoethanolamine zwitterion <=> H(+) + fatty acid anion + 1-acyl-sn-glycero-3-phosphoethanolamine in the intracellular. Phosphatidylethanolamine 2-acylhydrolase (EC 3.1.1.4), encoded by CCV52592_0610 or MetaCyc_GJ9P_594_MONOMER or MetaCyc_GJ9P_1870_MONOMER.
- H(+) + 2-acylglycerophosphocholine + fatty acid anion <=> H(+) + a 1,2-diacyl-sn-glycero-3-phosphocholine + H2O in the intracellular. Phosphatidylcholine 1-acylhydrolase (EC 3.1.1.32), encoded by CCV52592_0610.
- H(+) + fatty acid anion + 1-acylglycerophosphocholine <=> H(+) + a 1,2-diacyl-sn-glycero-3-phosphocholine + H2O in the intracellular. Phosphatidylcholine 2-acylhydrolase (EC 3.1.1.4), encoded by CCV52592_0610 or MetaCyc_GJ9P_594_MONOMER or MetaCyc_GJ9P_1870_MONOMER.
- H2O + 3-sn-phosphatidyl-L-serine <=> 2-acyl-sn-glycero-3-phosphoserine + fatty acid anion in the intracellular. Phosphatidylserine 1-acylhydrolase (EC 3.1.1.32), encoded by CCV52592_0610.
- H2O + sn-glycero-3-phosphoethanolamine zwitterion <=> H(+) + fatty acid anion + 2-acyl-sn-glycero-3-phosphoethanolamine in the intracellular. Phosphatidylethanolamine 1-acylhydrolase (EC 3.1.1.32), encoded by CCV52592_0610.
- 2-acyl-sn-glycero-3-phosphoethanolamine + acyl-[acyl-carrier protein] <=> sn-glycero-3-phosphoethanolamine zwitterion + holo-[acyl-carrier protein] in the intracellular. 2-Acyl-sn-glycero-3-phosphoethanolamine O-acyltransferase (EC 2.3.1.40), encoded by CCV52592_0888 or MetaCyc_GJ9P_286_MONOMER.
- H(+) + 3-sn-phosphatidyl-L-serine <=> CO(2) + sn-glycero-3-phosphoethanolamine zwitterion in the intracellular. Phsophatidyl-L-serine carboxy-lyase (EC 4.1.1.65), encoded by CCV52592_1195 or CCV52592_1320 or MetaCyc_GJ9P_460_MONOMER or MetaCyc_GJ9P_681_MONOMER.
- diphosphate(3-) + sn-3-O-(geranylgeranyl)glycerol 1-phosphate(2-) <=> sn-glycerol 1-phosphate(2-) + Geranylgeranyl diphosphate in the intracellular. Geranylgeranyl diphosphate:sn-glyceryl phosphate geranylgeranyltransferase (EC 2.5.1.41), encoded by MetaCyc_GJ9P_215_MONOMER or MetaCyc_GJ9P_1185_MONOMER.

Genes: CCV52592_1194, MetaCyc_GJ9P_461_MONOMER, CCV52592_2001, MetaCyc_GJ9P_495_MONOMER, MetaCyc_GJ9P_1093_MONOMER, CCV52592_1695, CCV52592_1700, MetaCyc_GJ9P_1693_MONOMER, MetaCyc_GJ9P_1698_MONOMER, CCV52592_0736, MetaCyc_GJ9P_118_MONOMER, CCV52592_0610, MetaCyc_GJ9P_594_MONOMER, MetaCyc_GJ9P_1870_MONOMER, CCV52592_0792, MetaCyc_GJ9P_1156_MONOMER, CCV52592_0199, MetaCyc_GJ9P_1456_MONOMER, CCV52592_0595, CCV52592_1174, MetaCyc_GJ9P_481_MONOMER, MetaCyc_GJ9P_1855_MONOMER, CCV52592_1195, CCV52592_1320, MetaCyc_GJ9P_460_MONOMER, MetaCyc_GJ9P_681_MONOMER, CCV52592_0888, MetaCyc_GJ9P_286_MONOMER, CCV52592_1136, CCV52592_1176, MetaCyc_GJ9P_979_MONOMER, MetaCyc_GJ9P_215_MONOMER, MetaCyc_GJ9P_1185_MONOMER